A KEGG organism pathway
Organism: Methanobacterium formicicum DSM1535 (Prokaryotes > Archaea > Methanobacteriota > Methanobacterium)
Projected from a reference pathway through KEGG orthologs, so not all of it need apply to this organism.
Only part of this genome's gene assignments is listed here.

## Genes
DSM1535_0676: NMD3 family protein [K07562]

The pathway described above: Nucleocytoplasmic transport - Methanobacterium formicicum DSM1535
KEGG pathway mfi03013
Class: Genetic Information Processing > Translation
